Published model iRR1083: Carbohydrates and related molecules
Organism: Salmonella enterica subsp. enterica serovar Typhimurium str. LT2
2 reactions and 3 genes.
The model file names no subsystems; reactions are grouped by the subsystem or pathway that their identifiers have in BiGG, VMH, KEGG or MetaCyc, so a group may be only a fragment of its pathway.

- 2 Glyoxylate + H → 2 Hydroxy 3 oxopropanoate + CO2 in the cytosol. glyoxalate carboligase (EC 4.1.1.47), encoded by gcl [STM0517].
- R Glycerate + NAD+ ⇌ 2 Hydroxy 3 oxopropanoate + H + Nicotinamide adenine dinucleotide reduced in the cytosol. 2 hydroxy 3 oxopropionate reductase NAD (EC 1.1.1, 1.1.1.60), encoded by glxR [STM0519] or garR [STM3248].